Phosphatidylethanolamine Biosynthesis PE(15:0/22:2(13Z,16Z)) (SMP0071362, PW072378)

Organism: Mus musculus
Category: Metabolite Pathway / Metabolic
Propagated by homology from PW016008

Description
Phosphatidylethanolamines (PE) are a class of phospholipids that incorporate a phosphoric acid headgroup into a diacylglycerol backbone. They are the second most abundant phospholipid in eukaryotic cell membranes, and contrary to phosphatidylcholine, it is concentrated with phosphatidylserine in the cell membrane's inner leaflet. In the visualization, all enzymes that are dark green in colour are membrane-localized. The first pathway synthesizes phosphatidylethanolamine from ethanolamine via the Kennedy pathway. First, the cytosol-localized enzyme choline/ethanolamine kinase catalyzes the conversion of choline into phosphocholine. Second, choline-phosphate cytidylyltransferase, localized to the endoplasmic reticulum membrane, catalyzes the conversion of phosphocholine to CDP-choline. Last, choline/ethanolaminephosphotransferase catalyzes phosphatidylcholine biosynthesis from CDP-choline. It requires either magnesium or manganese ions as cofactors. Phosphatidylethanolamine is also synthesized from phosphatidylserine at the mitochondrial inner membrane by phosphatidylserine decarboxylase. Phosphatidylserine, itself, is synthesized using a base-exchange reaction with phosphatidylcholine. This reaction is catalyzed by phosphatidylserine synthase which is located in the endoplasmic reticulum membrane.

Proteins
Phosphatidylserine synthase 1 (Ptdss1, Q99LH2); Ethanolamine-phosphate cytidylyltransferase (Pcyt2, Q922E4); Choline kinase alpha (Chka, O54804); Choline/ethanolaminephosphotransferase 1 (Cept1, Q8BGS7); Phosphatidylserine decarboxylase proenzyme, mitochondrial (Pisd, Q8BSF4)

Metabolites
Adenosine diphosphate; Adenosine triphosphate; CDP-Ethanolamine; Carbon dioxide; Choline; Cytidine monophosphate; Cytidine triphosphate; DG(15:0/22:2(13Z,16Z)/0:0); Ethanolamine; Hydrogen Ion; L-Serine; O-Phosphoethanolamine; PC(15:0/22:2(13Z,16Z)); PE(15:0/22:2(13Z,16Z)); PS(15:0/22:2(13Z,16Z)); Pyrophosphate

Reactions
1. PC(15:0/22:2(13Z,16Z)) + L-Serine => Choline + PS(15:0/22:2(13Z,16Z)); catalyst: Phosphatidylserine synthase 1 (Ptdss1); EC 2.7.8.-
2. Transport: PS(15:0/22:2(13Z,16Z)) [Endoplasmic Reticulum Membrane] => PS(15:0/22:2(13Z,16Z)) [Mitochondrial Inner Membrane]
3. PS(15:0/22:2(13Z,16Z)) => Carbon dioxide + PE(15:0/22:2(13Z,16Z)); catalyst: Phosphatidylserine decarboxylase proenzyme, mitochondrial (Pisd)
4. Transport: PE(15:0/22:2(13Z,16Z)) [Endoplasmic Reticulum Membrane] => PE(15:0/22:2(13Z,16Z)) [Mitochondrial Inner Membrane]
5. Ethanolamine + Adenosine triphosphate => Adenosine diphosphate + Hydrogen Ion + O-Phosphoethanolamine; catalyst: Choline kinase alpha (Chka); EC 2.7.1.82
6. Cytidine triphosphate + O-Phosphoethanolamine => CDP-Ethanolamine + Pyrophosphate; catalyst: Ethanolamine-phosphate cytidylyltransferase (Pcyt2); EC 2.7.7.14
7. CDP-Ethanolamine + DG(15:0/22:2(13Z,16Z)/0:0) => Cytidine monophosphate + PE(15:0/22:2(13Z,16Z)); catalyst: Choline/ethanolaminephosphotransferase 1 (Cept1)

Linked pathways
Phosphatidylcholine Biosynthesis via PC(15:0/22:2(13Z,16Z))

References
PMID 19468303, PMID 15489334, PMID 15161093, PMID 21183079, PMID 10432300, PMID 16141072, PMID 6862014